One subsystem of AGORA2 Lactococcus lactis subsp cremoris MG1363, a genome-scale metabolic model of Lactococcus lactis subsp cremoris MG1363, version 2.01: 9 reactions and 8 genes.
Reactions are grouped by the subsystem they have in other AGORA2 strains.

1. acyl-carrier protein synthase, EC 2.7.8.7
   apoprotein + CoA -> acyl carrier protein + H+ + adenosine 3,5-bismonophosphate(4-)  (cytoplasm)
   Genes: LLMG_RS08575

2. 2-dehydropantoate 2-reductase, EC 1.1.1.169
   2-Dehydropantoate + H+ + NADPH -> NADP+ + (R)-Pantoate  (cytoplasm)
   Genes: 416870.9.1163.peg

3. Pantothenate Kinase, EC 2.7.1.33
   ATP + (R)-Pantothenate -> D-4-Phosphopantothenate + ADP + H+  (cytoplasm)
   Genes: 416870.9.1088_7.peg

4. Phosphopantothenate-Cysteine Ligase, EC 6.3.2.-, 6.3.2.5
   D-4-Phosphopantothenate + ATP + L-cysteine -> N-((R)-4-Phosphopantothenoyl)-L-cysteine + AMP + H+ + Diphosphate  (cytoplasm)
   Genes: LLMG_RS02845

5. Phosphopantothenoylcysteine Decarboxylase, EC 4.1.1.36
   N-((R)-4-Phosphopantothenoyl)-L-cysteine + H+ -> CO2 + Pantetheine 4-phosphate  (cytoplasm)
   Genes: 416870.9.553.peg

6. Phosphopantetheine Adenylyltransferase (Ec 2.7.7.3)
   ATP + H+ + Pantetheine 4-phosphate -> Dephospho-CoA + Diphosphate  (cytoplasm)
   Genes: 416870.9.2489_15.peg

7. Dephospho Coenzyme A Kinase, EC 2.7.1.24
   ATP + Dephospho-CoA -> ADP + CoA + H+  (cytoplasm)
   Genes: 416870.9.645_12.peg

8. ATP:Pantothenate 4-Phosphotransferase, EC 2.7.1.33
   ATP + pantetheine <-> ADP + H+ + Pantetheine 4-phosphate  (cytoplasm)
   Genes: 416870.9.1088_7.peg

9. (R)-4-Phosphopantothenate:L-Cysteine Ligase Ec:6.3.2.5
   D-4-Phosphopantothenate + CTP + L-cysteine -> N-((R)-4-Phosphopantothenoyl)-L-cysteine + CMP + H+ + Diphosphate  (cytoplasm)
   Genes: 416870.9.554.peg

Subsystem: CoA synthesis